bin_7_acI-B2_SEED_model (joshamilton/Hamilton_acI_2017): Vitamin B6 metabolism
Organism: an organism or community that the file does not name
4 reactions and 4 genes.
The model file names no subsystems; reactions are grouped by the subsystem or pathway that their identifiers have in BiGG, VMH, KEGG or MetaCyc, so a group may be only a fragment of its pathway.

- H2O + 4-(Phosphonooxy)-threonine → 4-Hydroxy-L-threonine + H+ + Phosphate in the cytosol_0. O-Phospho-4-hydroxy-L-threonine phospho-lyase (adding water) (EC 4.2.3.1), encoded by bin_7_acI-B2_CDS_3259.
- D-Ribulose5-phosphate + Glyceraldehyde3-phosphate + L-Glutamine → 2 H+ + Pyridoxal phosphate + Phosphate + 3 H2O + L-Glutamate in the cytosol_0. rxn05144, encoded by bin_7_acI-B2_CDS_3965 or bin_7_acI-B2_CDS_3966.
- D-Erythrose4-phosphate + H2O + NAD → 2 H+ + NADH + 4-Phosphoerythronate in the cytosol_0. D-erythrose 4-phosphate:NAD+ oxidoreductase (EC 1.2.1.72), encoded by bin_7_acI-B2_CDS_3658.
- H+ + 2-Amino-3-oxo-4-phosphonooxybutyrate → CO2 + 3-Amino-2-oxopropyl phosphate in the cytosol_0. rxn05116, encoded by unknown gene.